Path2Models BMID000000142675: Vitamin B6 metabolism
Organism: Propionibacterium propionicum (strain F0230a)
13 reactions and 4 genes.
The model assigns no subsystems; reactions are grouped by the KEGG pathway of their KEGG reaction, so a group may be only a fragment of its pathway. Arrows are two-way because the pipeline did not curate directions.

1. Pyridoxamine-5'-phosphate:oxygen oxidoreductase (deaminating), EC 1.4.3.5
   H2O + pyridoxamine 5'-phosphate(1-) + dioxygen <=> NH4(+) + pyridoxal 5'-phosphate + hydrogen peroxide  (intracellular)
   Genes: HMPREF9154_0990

2. Pyridoxamine:oxygen oxidoreductase (deaminating), EC 1.4.3.5
   H2O + dioxygen + pyridoxaminium(1+) <=> NH4(+) + hydrogen peroxide + pyridoxal  (intracellular)
   Genes: HMPREF9154_0990

3. ATP:pyridoxal 5'-phosphotransferase, EC 2.7.1.35
   H(+) + pyridoxal 5'-phosphate + ADP <=> ATP + pyridoxal  (intracellular)
   Genes: HMPREF9154_1582

4. Pyridoxine:oxygen oxidoreductase (deaminating), EC 1.1.3.12, 1.4.3.5
   dioxygen + pyridoxine <=> hydrogen peroxide + pyridoxal  (intracellular)
   Genes: HMPREF9154_0990

5. Pyridoxine:NADP+ 4-oxidoreductase, EC 1.1.1.65
   H(+) + pyridoxal + NADPH <=> pyridoxine + NADP(+)  (intracellular)
   Genes: HMPREF9154_0990

6. ATP:pyridoxine 5'-phosphotransferase, EC 2.7.1.-, 2.7.1.35
   H(+) + pyridoxine 5'-phosphate(2-) + ADP <=> ATP + pyridoxine  (intracellular)
   Genes: HMPREF9154_1582

7. pyridoxine-5'-phosphate phosphohydrolase, EC 3.1.3.74
   H2O + pyridoxine 5'-phosphate(2-) <=> pyridoxine + phosphate  (intracellular)
   Genes: HMPREF9154_1582

8. pyridoxal-5'-phosphate phosphohydrolase, EC 3.1.3.74
   pyridoxal + phosphate <=> pyridoxal 5'-phosphate + H2O  (intracellular)
   Genes: HMPREF9154_1582

9. Pyridoxine 5-phosphate:oxygen oxidoreductase, EC 1.4.3.5
   dioxygen + pyridoxine 5'-phosphate(2-) <=> pyridoxal 5'-phosphate + hydrogen peroxide  (intracellular)
   Genes: HMPREF9154_0990

10. ATP:pyridoxal 5'-phosphotransferase, EC 2.7.1.35
   H(+) + pyridoxamine 5'-phosphate(1-) + ADP <=> ATP + pyridoxaminium(1+)  (intracellular)
   Genes: HMPREF9154_1582

11. pyridoxamine-5'-phosphate phosphohydrolase, EC 3.1.3.74
   H2O + pyridoxamine 5'-phosphate(1-) <=> pyridoxaminium(1+) + phosphate  (intracellular)
   Genes: HMPREF9154_1582

12. O-Phospho-4-hydroxy-L-threonine phospho-lyase (adding water), EC 4.2.3.1
   H2O + 4-(phosphonooxy)-L-threonine <=> 4-hydroxy-L-threonine + phosphate  (intracellular)
   Genes: HMPREF9154_2802

13. O-Phospho-4-hydroxy-L-threonine:2-oxoglutarate aminotransferase, EC 2.6.1.52
   2-oxoglutarate + 4-(phosphonooxy)-L-threonine <=> (R)-3-hydroxy-2-oxo-4-(phosphonatoooxy)butanoate + L-glutamate  (intracellular)
   Genes: HMPREF9154_0745

Genes: HMPREF9154_0990, HMPREF9154_1582, HMPREF9154_2802, HMPREF9154_0745